A KEGG organism pathway
Organism: Prevotella veroralis (Prokaryotes > Bacteria > Bacteroidota > Prevotella)
Derived from the reference map by orthology, which does not show that the pathway is active here.

Reaction sequence 1 (genes listed for only part of it)
1. Pyruvate + Thiamin diphosphate => 2-(alpha-Hydroxyethyl)thiamine diphosphate. Reaction R00014. No gene is listed for this step.
2. 2-(alpha-Hydroxyethyl)thiamine diphosphate + Enzyme N6-(lipoyl)lysine => [Dihydrolipoyllysine-residue acetyltransferase] S-acetyldihydrolipoyllysine + Thiamin diphosphate. Reaction R03270. No gene is listed for this step.
3. [Dihydrolipoyllysine-residue acetyltransferase] S-acetyldihydrolipoyllysine => Acetyl-CoA + Enzyme N6-(dihydrolipoyl)lysine. Reaction R02569. No gene is listed for this step.
- Alternative to steps 1-3: Pyruvate => Acetyl-CoA. Pyruvate + CoA + NAD+ <=> Acetyl-CoA + CO2 + NADH + H+ (R00209, EC 1.2.1.104). Catalysed by dihydrolipoyl dehydrogenase: lpdA (J5A55_11105). Alternatively: 2 Reduced ferredoxin + Acetyl-CoA + CO2 + 2 H+ <=> 2 Oxidized ferredoxin + Pyruvate + CoA (R01196, EC 1.2.7.1, 1.2.7.11). Catalysed by 2-oxoglutarate/2-oxoacid ferredoxin oxidoreductase subunit alpha: J5A55_00125, J5A55_02545; 2-oxoglutarate/2-oxoacid ferredoxin oxidoreductase subunit beta: J5A55_00130, J5A55_02550; pyruvate-ferredoxin/flavodoxin oxidoreductase: nifJ (J5A55_04955). Alternatively: Pyruvate + CoA + Oxidized flavodoxin <=> Acetyl-CoA + CO2 + Reduced flavodoxin (R10866, EC 1.2.8.1). Catalysed by pyruvate-ferredoxin/flavodoxin oxidoreductase: nifJ.
4. Enzyme N6-(dihydrolipoyl)lysine => Enzyme N6-(lipoyl)lysine. Enzyme N6-(dihydrolipoyl)lysine + NAD+ <=> Enzyme N6-(lipoyl)lysine + NADH + H+ (R07618, EC 1.8.1.4). Catalysed by dihydrolipoyl dehydrogenase: lpdA.

Further reactions
- 3-Methyl-2-oxobutanoic acid <=> L-Valine. L-Valine + 2-Oxoglutarate <=> 3-Methyl-2-oxobutanoic acid + L-Glutamate (R01214, EC 2.6.1.42). Catalysed by branched-chain amino acid aminotransferase: J5A55_08675.
- (S)-3-Methyl-2-oxopentanoic acid <=> L-Isoleucine. L-Isoleucine + 2-Oxoglutarate <=> (S)-3-Methyl-2-oxopentanoic acid + L-Glutamate (R02199, EC 2.6.1.42). Catalysed by branched-chain amino acid aminotransferase: J5A55_08675.
- L-Aspartate => 4-Phospho-L-aspartate. ATP + L-Aspartate <=> ADP + 4-Phospho-L-aspartate (R00480, EC 2.7.2.4). Catalysed by aspartate kinase: J5A55_10740.
- 4-Phospho-L-aspartate => L-Aspartate 4-semialdehyde. L-Aspartate 4-semialdehyde + Orthophosphate + NADP+ <=> 4-Phospho-L-aspartate + NADPH + H+ (R02291, EC 1.2.1.11). Catalysed by aspartate-semialdehyde dehydrogenase: J5A55_01035.
- Links 2-Oxoglutarate + L-Phenylalanine and L-Glutamate + Phenylpyruvate. L-Phenylalanine + 2-Oxoglutarate <=> Phenylpyruvate + L-Glutamate (R00694, EC 2.6.1.1). Catalysed by aspartate aminotransferase: J5A55_03495, J5A55_06370.
- Links 2-Oxoglutarate + L-Tyrosine and L-Glutamate + 3-(4-Hydroxyphenyl)pyruvate. L-Tyrosine + 2-Oxoglutarate <=> 3-(4-Hydroxyphenyl)pyruvate + L-Glutamate (R00734, EC 2.6.1.1). Catalysed by aspartate aminotransferase: J5A55_03495, J5A55_06370.
- 2-Oxoglutarate => Succinyl-CoA. 2 Reduced ferredoxin + Succinyl-CoA + CO2 + 2 H+ <=> 2 Oxidized ferredoxin + 2-Oxoglutarate + CoA (R01197, EC 1.2.7.11, 1.2.7.3). Catalysed by 2-oxoglutarate/2-oxoacid ferredoxin oxidoreductase subunit alpha: J5A55_00125, J5A55_02545; 2-oxoglutarate/2-oxoacid ferredoxin oxidoreductase subunit beta: J5A55_00130, J5A55_02550; 2-oxoglutarate ferredoxin oxidoreductase subunit delta: J5A55_02540; 2-oxoglutarate ferredoxin oxidoreductase subunit gamma: J5A55_02555.
- 2-Oxoglutarate => Succinyl-CoA. 2-Oxoglutarate + CoA + NAD+ <=> Succinyl-CoA + CO2 + NADH + H+ (R08549, EC 1.2.1.105). Catalysed by dihydrolipoyl dehydrogenase: lpdA.
- 2-Oxoadipate => Glutaryl-CoA. 2-Oxoadipate + CoA + NAD+ <=> Glutaryl-CoA + CO2 + NADH + H+ (R01933, EC 1.2.1.-). Catalysed by dihydrolipoyl dehydrogenase: lpdA.
- 3-Methyl-2-oxobutanoic acid => 2-Methylpropanoyl-CoA. 3-Methyl-2-oxobutanoic acid + CoA + NAD+ <=> 2-Methylpropanoyl-CoA + CO2 + NADH + H+ (R01210, EC 1.2.1.25). Catalysed by dihydrolipoyl dehydrogenase: lpdA.
- 2-Oxobutanoate <=> (S)-2-Aminobutanoate. (S)-2-Aminobutanoate + 2-Oxoglutarate <=> 2-Oxobutanoate + L-Glutamate (R10991, EC 2.6.1.42). Catalysed by branched-chain amino acid aminotransferase: J5A55_08675.
- (S)-3-Methyl-2-oxopentanoic acid => (S)-2-Methylbutanoyl-CoA. (S)-3-Methyl-2-oxopentanoic acid + CoA + NAD+ <=> (S)-2-Methylbutanoyl-CoA + CO2 + NADH + H+ (R03171, EC 1.2.1.25). Catalysed by dihydrolipoyl dehydrogenase: lpdA.
- Oxaloacetate <=> L-Aspartate. L-Aspartate + 2-Oxoglutarate <=> Oxaloacetate + L-Glutamate (R00355, EC 2.6.1.1). Catalysed by aspartate aminotransferase: J5A55_03495, J5A55_06370.
- 4-Methyl-2-oxopentanoate <=> L-Leucine. L-Leucine + 2-Oxoglutarate <=> 4-Methyl-2-oxopentanoate + L-Glutamate (R01090, EC 2.6.1.42). Catalysed by branched-chain amino acid aminotransferase: J5A55_08675.
- 4-Methyl-2-oxopentanoate => 3-Methylbutanoyl-CoA. 4-Methyl-2-oxopentanoate + CoA + NAD+ <=> 3-Methylbutanoyl-CoA + CO2 + NADH + H+ (R01651, EC 1.2.1.25). Catalysed by dihydrolipoyl dehydrogenase: lpdA.
- Links 2-Oxo-5-methylthiopentanoic acid and Homomethionine. 2-Oxo-5-methylthiopentanoic acid + L-Amino acid <=> Homomethionine + 2-Oxo acid (R08622, EC 2.6.1.-). Catalysed by branched-chain amino acid aminotransferase: J5A55_08675.
- Links 2-Oxo-6-methylthiohexanoic acid and Dihomomethionine. 2-Oxo-6-methylthiohexanoic acid + L-Amino acid <=> Dihomomethionine + 2-Oxo acid (R08626, EC 2.6.1.-). Catalysed by branched-chain amino acid aminotransferase: J5A55_08675.

This pathway is 2-Oxocarboxylic acid metabolism - Prevotella veroralis.
KEGG pathway pvf01210
Class: Pathway map

Modules complete in this genome
- Citrate cycle, second carbon oxidation, 2-oxoglutarate => oxaloacetate (M00011)
- Pyruvate oxidation, pyruvate => acetyl-CoA (M00307)
